Cardiolipin Biosynthesis CL(15:0/16:0/i-24:0/i-24:0) (PW281090)

Organism: Mus musculus
Category: Metabolic
Propagated by homology from PW206607

Reactions among these elements
1. Dihydroxyacetone phosphate + NADH => Glycerol 3-phosphate + NAD; catalyst: Glycerol-3-phosphate dehydrogenase [NAD(+)], cytoplasmic (Gpd1)
2. CDP-DG(15:0/16:0) + Glycerol 3-phosphate => PGP(15:0/16:0) + Cytidine monophosphate; catalyst: CDP-diacylglycerol--glycerol-3-phosphate 3-phosphatidyltransferase, mitochondrial
3. Pentadecanoyl-CoA + Glycerol 3-phosphate => Coenzyme A + LysoPA(15:0/0:0); catalyst: Glycerol-3-phosphate acyltransferase (Gpam), glycerol-3-phosphate acyltransferase

Proteins
Glycerol-3-phosphate dehydrogenase [NAD(+)], cytoplasmic (Gpd1, P13707); Glycerol-3-phosphate dehydrogenase [NAD(+)], cytoplasmic (Gpd1, Q5DTS5); 1-Acyl-sn-glycerol-3-phosphate acyltransferase epsilon (Agpat5, Q9D1E8); 1-acyl-sn-glycerol-3-phosphate acyltransferase epsilon (Agpat5, Q8CGN6); Phosphatidate cytidylyltransferase 2 (Cds2, Q99L43); Phosphatidate cytidylyltransferase 2 (Cds2, Q6NSU1); CDP-diacylglycerol--glycerol-3-phosphate 3-phosphatidyltransferase, mitochondrial (Pgs1, Q8BHF7); CDP-diacylglycerol--glycerol-3-phosphate 3-phosphatidyltransferase, mitochondrial (Pgs1, Q8R4R7); Phosphatidylglycerophosphatase and protein-tyrosine phosphatase 1 (Ptpmt1, Q66GT5); Phosphatidylglycerophosphatase and protein-tyrosine phosphatase 1 (Ptpmt1, Q9D622); Glycerol-3-phosphate acyltransferase; Cardiolipin synthase

Genes in the diagram
Gpam, Crls1

Metabolites
CDP-DG(15:0/16:0); CDP-DG(i-24:0/i-24:0); Coenzyme A; Cytidine monophosphate; Cytidine triphosphate; Dihydroxyacetone phosphate; Glycerol 3-phosphate; Hydrogen Ion; LysoPA(15:0/0:0); NAD; NADH; PA(15:0/16:0); Pentadecanoyl-CoA; PG(16:0/16:0); PGP(15:0/16:0); Phosphate; Pyrophosphate; Water

Description
Cardiolipin (CL) is an important component of the inner mitochondrial membrane where it constitutes about 20% of the total lipid composition. It is essential for the optimal function of numerous enzymes that are involved in mitochondrial energy metabolism (Wikipedia). Cardiolipin biosynthesis occurs mainly in the mitochondria, but there also exists an alternative synthesis route for CDP-diacylglycerol that takes place in the endoplasmic reticulum. This second route may supplement this pathway. All membrane-localized enzymes are coloured dark green in the image. First, dihydroxyacetone phosphate (or glycerone phosphate) from glycolysis is used by the cytosolic enzyme glycerol-3-phosphate dehydrogenase [NAD(+)] to synthesize sn-glycerol 3-phosphate. Second, the mitochondrial outer membrane enzyme glycerol-3-phosphate acyltransferase esterifies an acyl-group to the sn-1 position of sn-glycerol 3-phosphate to form 1-acyl-sn-glycerol 3-phosphate (lysophosphatidic acid or LPA). Third, the enzyme 1-acyl-sn-glycerol-3-phosphate acyltransferase converts LPA into phosphatidic acid (PA or 1,2-diacyl-sn-glycerol 3-phosphate) by esterifying an acyl-group to the sn-2 position of the glycerol backbone. PA is then transferred to the inner mitochondrial membrane to continue cardiolipin synthesis. Fourth, magnesium-dependent phosphatidate cytidylyltransferase catalyzes the conversion of PA into CDP-diacylglycerol. Fifth, CDP-diacylglycerol--glycerol-3-phosphate 3-phosphatidyltransferase synthesizes phosphatidylglycerophosphate (PGP). Sixth, phosphatidylglycerophosphatase and protein-tyrosine phosphatase dephosphorylates PGP to form phosphatidylglycerol (PG). Last, cardiolipin synthase catalyzes the synthesis of cardiolipin by transferring a phosphatidyl group from a second CDP-diacylglycerol to PG. It requires a divalent metal cation cofactor.